KBase model GCF_000022005.1: Synthesis and degradation of ketone bodies
Organism: Caulobacter vibrioides NA1000
4 reactions and 6 genes.
The model file names no subsystems; reactions are grouped by the subsystem or pathway that their identifiers have in BiGG, VMH, KEGG or MetaCyc, so a group may be only a fragment of its pathway.

reaction | equation | compartment | EC | gene rule | PMID
rxn00992_c0: (R)-3-Hydroxybutanoate:NAD+ oxidoreductase | NAD + (R)-3-Hydroxybutanoate ⇌ NADH + H+ + Acetoacetate | cytosol | 1.1.1.30 | CCNA_03495 | -
rxn00290_c0: succinyl-CoA:acetoacetate CoA-transferase | Succinyl-CoA + Acetoacetate ⇌ Succinate + Acetoacetyl-CoA | cytosol | 2.8.3.5 | (CCNA_02489 and CCNA_00207) or CCNA_00206 | -
rxn01454_c0: acetyl-CoA:acetoacetyl-CoA C-acetyltransferase (thioester-hydrolysing, carboxymethyl-forming) | H2O + Acetyl-CoA + Acetoacetyl-CoA → CoA + H+ + HMG-CoA | cytosol | 2.3.3.10, 4.1.3.5 | CCNA_01498 | -
rxn00991_c0: (S)-3-hydroxy-3-methylglutaryl-CoA acetoacetate-lyase (acetyl-CoA-forming) | HMG-CoA ⇌ Acetyl-CoA + Acetoacetate | cytosol | 4.1.3.4 | CCNA_00500 | -

Genes: CCNA_01498, CCNA_02489, CCNA_00207, CCNA_00206, CCNA_03495, CCNA_00500